One subsystem of Lactobacillus plantarum strain ATCC 8014 (Tjmoutinho/Lactobacillus), a genome-scale metabolic model of Lactiplantibacillus plantarum: 7 reactions and 4 genes.
The model file names no subsystems; reactions are grouped by the subsystem or pathway that their identifiers have in BiGG, VMH, KEGG or MetaCyc, so a group may be only a fragment of its pathway.

1. N6-Acetyl-LL-2,6-diaminoheptanedioate amidohydrolase, EC 3.5.1.47
   H2O + N-acetyl-LL-2,6-diaminopimelate <=> Acetate + LL-2,6-Diaminopimelate  (cytosol)
   Genes: 1590_._586_._peg_._734

2. LL-2,6-Diaminoheptanedioate 2-epimerase, EC 5.1.1.7
   LL-2,6-Diaminopimelate <=> meso-2,6-Diaminopimelate  (cytosol)
   Genes: 1590_._586_._peg_._665

3. meso-2,6-diaminoheptanedioate carboxy-lyase (L-lysine-forming), EC 4.1.1.20
   H+ + meso-2,6-Diaminopimelate <=> CO2 + L-Lysine  (cytosol)
   Genes: 1590_._586_._peg_._3000

4. UDP-N-acetylmuramoyl-L-alanyl-D-glutamate:(L)-meso-2,6-diaminoheptanedioate gamma-ligase (ADP-forming), EC 6.3.2.13
   ATP + meso-2,6-Diaminopimelate + UDP-N-acetylmuramoyl-L-alanyl-D-glutamate => ADP + Phosphate + H+ + UDP-N-acetylmuramoyl-L-alanyl-D-gamma-glutamyl-meso-2-6-diaminopimelate  (cytosol)

5. UDP-N-acetylmuramoyl-L-alanyl-D-glutamyl-meso-2,6-diaminoheptanedioate:D-alanyl-D-alanine ligase(ADP-forming), EC 6.3.2.10, 6.3.2.15
   ATP + Ala-Ala + UDP-N-acetylmuramoyl-L-alanyl-D-gamma-glutamyl-meso-2-6-diaminopimelate => ADP + Phosphate + H+ + UDP-N-acetylmuramoyl-L-alanyl-D-glutamyl-6-carboxy-L-lysyl-D-alanyl- D-alanine  (cytosol)

6. rxn03012, EC 3.5.99.-
   L-2-Amino-6-oxopimelate => H2O + H+ + tetrahydrodipicolinate  (cytosol)

7. Acetyl-CoA:L-2,3,4,5-tetrahydrodipicolinate N2-acetyltransferase, EC 2.3.1.89
   H2O + Acetyl-CoA + tetrahydrodipicolinate <=> CoA + L-2-Acetamido-6-oxopimelate  (cytosol)
   Genes: 1590_._586_._peg_._735

Genes: 1590_._586_._peg_._735, 1590_._586_._peg_._665, 1590_._586_._peg_._734, 1590_._586_._peg_._3000

Subsystem: Lysine biosynthesis